One subsystem of NL_bin_34_pep (JianfengLiu1/Biohydrogen_GEMs_iMeta), a genome-scale metabolic model of an organism or community that the file does not name: 5 reactions and 3 genes.
The model file names no subsystems; reactions are grouped by the subsystem or pathway that their identifiers have in BiGG, VMH, KEGG or MetaCyc, so a group may be only a fragment of its pathway.

- L-Glutamate + H2O + NAD+ <=> 2-Oxoglutarate + 2 H+ + NADH + Ammonia in the cytosol. Glutamate dehydrogenase (NAD) (EC 1.4.1.2, 1.4.1.3, 1.4.1.4), encoded by NL_bin_34_GM001866.
- 2 H+ [periplasm] + Nitrite [periplasm] + 3 Ubiquinol-8 [cytosol] => 2 H2O [periplasm] + Ammonium [periplasm] + 3 Ubiquinone-8 [cytosol]. Nitrite Reductase (Ubiquinole-8, periplasm), encoded by NL_bin_34_GM000811.
- 2 H+ [periplasm] + 3 Menaquinol 8 [cytosol] + Nitrite [periplasm] => 2 H2O [periplasm] + 3 Menaquinone 8 [cytosol] + Ammonium [periplasm]. Nitrite Reductase (Menaquinole-8, periplasm), encoded by NL_bin_34_GM000811.
- ATP + Bicarbonate + Urea <=> ADP + Allophanate + H+ + Phosphate in the cytosol. Urea carboxylase (EC 6.3.4.6), encoded by NL_bin_34_GM001451.
- Allophanate + H2O + 3 H+ => 2 CO2 + 2 Ammonium in the cytosol. Allophanate hydrolase (EC 3.5.1.54), encoded by NL_bin_34_GM001451.

Genes: NL_bin_34_GM001451, NL_bin_34_GM001866, NL_bin_34_GM000811

Subsystem: Nitrogen metabolism